Reactions with no subsystem in Yarrowia lipolytica CLIB122 (part 2 of 3)
Subsystem of blankName (bioengtaltech/eciYali5-GEM), a genome-scale metabolic model of Yarrowia lipolytica CLIB122. It holds 997 reactions and 894 genes.

reaction | equation | compartment | EC | gene rule | PMID
usage_prot_Q6C4F5 | prot_pool -> prot_Q6C4F5 | cytoplasm | - | YALI0E27203g | -
usage_prot_Q6C4F7 | prot_pool -> prot_Q6C4F7 | cytoplasm | - | YALI0E27159g | -
usage_prot_Q6C4G4 | prot_pool -> prot_Q6C4G4 | cytoplasm | - | YALI0E27005g | -
usage_prot_Q6C4H2 | prot_pool -> prot_Q6C4H2 | cytoplasm | - | YALI0E26829g | -
usage_prot_Q6C4H7 | prot_pool -> prot_Q6C4H7 | cytoplasm | - | YALI0E26719g | -
usage_prot_Q6C4K5 | prot_pool -> prot_Q6C4K5 | cytoplasm | - | YALI0E26004g | -
usage_prot_Q6C4K6 | prot_pool -> prot_Q6C4K6 | cytoplasm | - | YALI0E25982g | -
usage_prot_Q6C4L7 | prot_pool -> prot_Q6C4L7 | cytoplasm | - | YALI0E25740g | -
usage_prot_Q6C4M1 | prot_pool -> prot_Q6C4M1 | cytoplasm | - | YALI0E25652g | -
nicotinamide-nucleotide adenylyltransferase | ATP [nucleus] + H+_p+1 [nucleus] + NMN [nucleus] + 0.274608 prot_Q6C4M1 [cytoplasm] -> diphosphate [nucleus] + NAD [nucleus] | several | - | YALI0E25652g | -
usage_prot_Q6C4N1 | prot_pool -> prot_Q6C4N1 | cytoplasm | - | YALI0E25091g | -
usage_prot_Q6C4N2 | prot_pool -> prot_Q6C4N2 | cytoplasm | - | YALI0E25069g | -
usage_prot_Q6C4Q2 | prot_pool -> prot_Q6C4Q2 | cytoplasm | - | YALI0E24607g | -
usage_prot_Q6C4Q7 | prot_pool -> prot_Q6C4Q7 | cytoplasm | - | YALI0E24497g | -
usage_prot_Q6C4S2 | prot_pool -> prot_Q6C4S2 | cytoplasm | - | YALI0E24167g | -
usage_prot_Q6C4S7 | prot_pool -> prot_Q6C4S7 | cytoplasm | - | YALI0E24057g | -
usage_prot_Q6C4S9 | prot_pool -> prot_Q6C4S9 | cytoplasm | - | YALI0E24013g | -
usage_prot_Q6C4T0 | prot_pool -> prot_Q6C4T0 | cytoplasm | - | YALI0E23991g | -
usage_prot_Q6C4T4 | prot_pool -> prot_Q6C4T4 | cytoplasm | - | YALI0E23859g | -
usage_prot_Q6C4U8 | prot_pool -> prot_Q6C4U8 | cytoplasm | - | YALI0E23540g | -
usage_prot_Q6C4W0 | prot_pool -> prot_Q6C4W0 | cytoplasm | - | YALI0E23287g | -
usage_prot_Q6C4X4 | prot_pool -> prot_Q6C4X4 | cytoplasm | - | YALI0E22979g | -
usage_prot_Q6C4Y7 | prot_pool -> prot_Q6C4Y7 | cytoplasm | - | YALI0E22649g | -
usage_prot_Q6C4Z3 | prot_pool -> prot_Q6C4Z3 | cytoplasm | - | YALI0E22462g | -
usage_prot_Q6C504 | prot_pool -> prot_Q6C504 | cytoplasm | - | YALI0E22198g | -
usage_prot_Q6C513 | prot_pool -> prot_Q6C513 | cytoplasm | - | YALI0E21934g | -
usage_prot_Q6C536 | prot_pool -> prot_Q6C536 | cytoplasm | - | YALI0E21351g | -
usage_prot_Q6C539 | prot_pool -> prot_Q6C539 | cytoplasm | - | YALI0E21241g | -
usage_prot_Q6C541 | prot_pool -> prot_Q6C541 | cytoplasm | - | YALI0E21197g | -
usage_prot_Q6C549 | prot_pool -> prot_Q6C549 | cytoplasm | - | YALI0E21021g | -
usage_prot_Q6C551 | prot_pool -> prot_Q6C551 | cytoplasm | - | YALI0E20977g | -
usage_prot_Q6C563 | prot_pool -> prot_Q6C563 | cytoplasm | - | YALI0E20713g | -
usage_prot_Q6C564 | prot_pool -> prot_Q6C564 | cytoplasm | - | YALI0E20691g | -
usage_prot_Q6C574 | prot_pool -> prot_Q6C574 | cytoplasm | - | YALI0E20471g | -
usage_prot_Q6C576 | prot_pool -> prot_Q6C576 | cytoplasm | - | YALI0E20427g | -
usage_prot_Q6C579 | prot_pool -> prot_Q6C579 | cytoplasm | - | YALI0E20361g | -
usage_prot_Q6C581 | prot_pool -> prot_Q6C581 | cytoplasm | - | YALI0E20273g | -
usage_prot_Q6C584 | prot_pool -> prot_Q6C584 | cytoplasm | - | YALI0E20207g | -
usage_prot_Q6C586 | prot_pool -> prot_Q6C586 | cytoplasm | - | YALI0E20163g | -
usage_prot_Q6C597 | prot_pool -> prot_Q6C597 | cytoplasm | - | YALI0E19921g | -
usage_prot_Q6C5A3 | prot_pool -> prot_Q6C5A3 | cytoplasm | - | YALI0E19723g | -
usage_prot_Q6C5D5 | prot_pool -> prot_Q6C5D5 | cytoplasm | - | YALI0E18964g | -
1-acyl-sn-gylcerol-3-phosphate acyltransferase | acyl-CoA [endoplasmic reticulum membrane] + 1-acyl-sn-glycerol 3-phosphate [endoplasmic reticulum membrane] + 0.61254 prot_Q6C5D5 [cytoplasm] -> CoA [endoplasmic reticulum membrane] + phosphatidate [endoplasmic reticulum membrane] | several | - | YALI0E18964g | -
1-acyl-sn-gylcerol-3-phosphate acyltransferase | acyl-CoA [lipid particle] + 1-acyl-sn-glycerol 3-phosphate [lipid particle] + 0.61254 prot_Q6C5D5 [cytoplasm] -> phosphatidate [lipid particle] + CoA [lipid particle] | several | - | YALI0E18964g | -
usage_prot_Q6C5D6 | prot_pool -> prot_Q6C5D6 | cytoplasm | - | YALI0E18942g | -
usage_prot_Q6C5D8 | prot_pool -> prot_Q6C5D8 | cytoplasm | - | YALI0E18898g | -
usage_prot_Q6C5F0 | prot_pool -> prot_Q6C5F0 | cytoplasm | - | YALI0E18634g | -
malic enzyme (NADP) | NADP(+) [mitochondrion] + (S)-malate [mitochondrion] + 0.143144 prot_Q6C5F0 [cytoplasm] -> pyruvate [mitochondrion] + NADPH [mitochondrion] + CO2 [mitochondrion] | several | - | YALI0E18634g | -
usage_prot_Q6C5F2 | prot_pool -> prot_Q6C5F2 | cytoplasm | - | YALI0E18590g | -
usage_prot_Q6C5G1 | prot_pool -> prot_Q6C5G1 | cytoplasm | - | YALI0E18348g | -
usage_prot_Q6C5G4 | prot_pool -> prot_Q6C5G4 | cytoplasm | - | YALI0E18282g | -
usage_prot_Q6C5G6 | prot_pool -> prot_Q6C5G6 | cytoplasm | - | YALI0E18238g | -
usage_prot_Q6C5G9 | prot_pool -> prot_Q6C5G9 | cytoplasm | - | YALI0E18139g | -
usage_prot_Q6C5H1 | prot_pool -> prot_Q6C5H1 | cytoplasm | - | YALI0E18095g | -
usage_prot_Q6C5H4 | prot_pool -> prot_Q6C5H4 | cytoplasm | - | YALI0E18029g | -
usage_prot_Q6C5H6 | prot_pool -> prot_Q6C5H6 | cytoplasm | - | YALI0E17985g | -
usage_prot_Q6C5H7 | prot_pool -> prot_Q6C5H7 | cytoplasm | - | YALI0E17963g | -
usage_prot_Q6C5H9 | prot_pool -> prot_Q6C5H9 | cytoplasm | - | YALI0E17919g | -
usage_prot_Q6C5J2 | prot_pool -> prot_Q6C5J2 | cytoplasm | - | YALI0E17633g | -
usage_prot_Q6C5J7 | prot_pool -> prot_Q6C5J7 | cytoplasm | - | YALI0E17479g | -
usage_prot_Q6C5K1 | prot_pool -> prot_Q6C5K1 | cytoplasm | - | YALI0E17391g | -
usage_prot_Q6C5K3 | prot_pool -> prot_Q6C5K3 | cytoplasm | - | YALI0E17347g | -
usage_prot_Q6C5L8 | prot_pool -> prot_Q6C5L8 | cytoplasm | - | YALI0E16929g | -
usage_prot_Q6C5L9 | prot_pool -> prot_Q6C5L9 | cytoplasm | - | YALI0E16907g | -
usage_prot_Q6C5M4 | prot_pool -> prot_Q6C5M4 | cytoplasm | - | YALI0E16797g | -
usage_prot_Q6C5M6 | prot_pool -> prot_Q6C5M6 | cytoplasm | - | YALI0E16753g | -
usage_prot_Q6C5M8 | prot_pool -> prot_Q6C5M8 | cytoplasm | - | YALI0E16709g | -
usage_prot_Q6C5N1 | prot_pool -> prot_Q6C5N1 | cytoplasm | - | YALI0E16643g | -
usage_prot_Q6C5N9 | prot_pool -> prot_Q6C5N9 | cytoplasm | - | YALI0E16478g | -
usage_prot_Q6C5P1 | prot_pool -> prot_Q6C5P1 | cytoplasm | - | YALI0E16434g | -
usage_prot_Q6C5P4 | prot_pool -> prot_Q6C5P4 | cytoplasm | - | YALI0E16368g | -
usage_prot_Q6C5P5 | prot_pool -> prot_Q6C5P5 | cytoplasm | - | YALI0E16346g | -
usage_prot_Q6C5Q2 | prot_pool -> prot_Q6C5Q2 | cytoplasm | - | YALI0E16192g | -
usage_prot_Q6C5Q6 | prot_pool -> prot_Q6C5Q6 | cytoplasm | - | YALI0E16060g | -
usage_prot_Q6C5Q8 | prot_pool -> prot_Q6C5Q8 | cytoplasm | - | YALI0E16016g | -
fatty-acid--CoA ligase (octadecadienoate), peroxisome | linoleate [peroxisome] + CoA [peroxisome] + ATP [peroxisome] + 21.0955 prot_Q6C5Q8 [cytoplasm] -> linoleoyl-CoA [peroxisome] + AMP [peroxisome] + diphosphate [peroxisome] | several | - | YALI0E16016g | -
usage_prot_Q6C5R4 | prot_pool -> prot_Q6C5R4 | cytoplasm | - | YALI0E15840g | -
usage_prot_Q6C5R5 | prot_pool -> prot_Q6C5R5 | cytoplasm | - | YALI0E15818g | -
usage_prot_Q6C5R8 | prot_pool -> prot_Q6C5R8 | cytoplasm | - | YALI0E15730g | -
usage_prot_Q6C5R9 | prot_pool -> prot_Q6C5R9 | cytoplasm | - | YALI0E15708g | -
usage_prot_Q6C5S9 | prot_pool -> prot_Q6C5S9 | cytoplasm | - | YALI0E15488g | -
usage_prot_Q6C5T9 | prot_pool -> prot_Q6C5T9 | cytoplasm | - | YALI0E15224g | -
usage_prot_Q6C5U1 | prot_pool -> prot_Q6C5U1 | cytoplasm | - | YALI0E15180g | -
usage_prot_Q6C5U6 | prot_pool -> prot_Q6C5U6 | cytoplasm | - | YALI0E15081g | -
usage_prot_Q6C5V2 | prot_pool -> prot_Q6C5V2 | cytoplasm | - | YALI0E14949g | -
cis-aconitate(3-) to isocitrate | H2O + cis-aconitate + 0.0488509 prot_Q6C5V2 -> isocitrate | cytoplasm | - | YALI0E14949g | - Closed in the default model.
usage_prot_Q6C5V8 | prot_pool -> prot_Q6C5V8 | cytoplasm | - | YALI0E14751g | -
usage_prot_Q6C5V9 | prot_pool -> prot_Q6C5V9 | cytoplasm | - | YALI0E14729g | -
usage_prot_Q6C5W5 | prot_pool -> prot_Q6C5W5 | cytoplasm | - | YALI0E14597g | -
usage_prot_Q6C5X0 | prot_pool -> prot_Q6C5X0 | cytoplasm | - | YALI0E14443g | -
usage_prot_Q6C5X5 | prot_pool -> prot_Q6C5X5 | cytoplasm | - | YALI0E14322g | -
usage_prot_Q6C5X6 | prot_pool -> prot_Q6C5X6 | cytoplasm | - | YALI0E14256g | -
usage_prot_Q6C5X7 | prot_pool -> prot_Q6C5X7 | cytoplasm | - | YALI0E14234g | -
usage_prot_Q6C5X9 | prot_pool -> prot_Q6C5X9 | cytoplasm | - | YALI0E14190g | -
usage_prot_Q6C5Y3 | prot_pool -> prot_Q6C5Y3 | cytoplasm | - | YALI0E14102g | -
usage_prot_Q6C624 | prot_pool -> prot_Q6C624 | cytoplasm | - | YALI0E13123g | -
usage_prot_Q6C627 | prot_pool -> prot_Q6C627 | cytoplasm | - | YALI0E13057g | -
usage_prot_Q6C635 | prot_pool -> prot_Q6C635 | cytoplasm | - | YALI0E12837g | -
usage_prot_Q6C638 | prot_pool -> prot_Q6C638 | cytoplasm | - | YALI0E12683g | -
usage_prot_Q6C648 | prot_pool -> prot_Q6C648 | cytoplasm | - | YALI0E12463g | -
usage_prot_Q6C649 | prot_pool -> prot_Q6C649 | cytoplasm | - | YALI0E12441g | -
usage_prot_Q6C664 | prot_pool -> prot_Q6C664 | cytoplasm | - | YALI0E12089g | -
usage_prot_Q6C673 | prot_pool -> prot_Q6C673 | cytoplasm | - | YALI0E11913g | -
usage_prot_Q6C682 | prot_pool -> prot_Q6C682 | cytoplasm | - | YALI0E11671g | -
usage_prot_Q6C690 | prot_pool -> prot_Q6C690 | cytoplasm | - | YALI0E11495g | -
usage_prot_Q6C695 | prot_pool -> prot_Q6C695 | cytoplasm | - | YALI0E11385g | -
usage_prot_Q6C6C3 | prot_pool -> prot_Q6C6C3 | cytoplasm | - | YALI0E10637g | -
usage_prot_Q6C6D0 | prot_pool -> prot_Q6C6D0 | cytoplasm | - | YALI0E10483g | -
usage_prot_Q6C6D3 | prot_pool -> prot_Q6C6D3 | cytoplasm | - | YALI0E10417g | -
usage_prot_Q6C6D8 | prot_pool -> prot_Q6C6D8 | cytoplasm | - | YALI0E10307g | -
usage_prot_Q6C6E2 | prot_pool -> prot_Q6C6E2 | cytoplasm | - | YALI0E10219g | -
usage_prot_Q6C6E6 | prot_pool -> prot_Q6C6E6 | cytoplasm | - | YALI0E10144g | -
usage_prot_Q6C6F6 | prot_pool -> prot_Q6C6F6 | cytoplasm | - | YALI0E09933g | -
usage_prot_Q6C6H1 | prot_pool -> prot_Q6C6H1 | cytoplasm | - | YALI0E09603g | -
usage_prot_Q6C6H5 | prot_pool -> prot_Q6C6H5 | cytoplasm | - | YALI0E09493g | -
usage_prot_Q6C6I2 | prot_pool -> prot_Q6C6I2 | cytoplasm | - | YALI0E09306g | -
usage_prot_Q6C6J2 | prot_pool -> prot_Q6C6J2 | cytoplasm | - | YALI0E09108g | -
usage_prot_Q6C6K9 | prot_pool -> prot_Q6C6K9 | cytoplasm | - | YALI0E08617g | -
usage_prot_Q6C6L9 | prot_pool -> prot_Q6C6L9 | cytoplasm | - | YALI0E08360g | -
usage_prot_Q6C6P0 | prot_pool -> prot_Q6C6P0 | cytoplasm | - | YALI0E07766g | -
usage_prot_Q6C6P6 | prot_pool -> prot_Q6C6P6 | cytoplasm | - | YALI0E07535g | -
usage_prot_Q6C6Q4 | prot_pool -> prot_Q6C6Q4 | cytoplasm | - | YALI0E07271g | -
usage_prot_Q6C6Q5 | prot_pool -> prot_Q6C6Q5 | cytoplasm | - | YALI0E07205g | -
usage_prot_Q6C6Q7 | prot_pool -> prot_Q6C6Q7 | cytoplasm | - | YALI0E07161g | -
usage_prot_Q6C6R1 | prot_pool -> prot_Q6C6R1 | cytoplasm | - | YALI0E07073g | -
usage_prot_Q6C6T0 | prot_pool -> prot_Q6C6T0 | cytoplasm | - | YALI0E06567g | -
usage_prot_Q6C6T4 | prot_pool -> prot_Q6C6T4 | cytoplasm | - | YALI0E06479g | -
usage_prot_Q6C6T5 | prot_pool -> prot_Q6C6T5 | cytoplasm | - | YALI0E06457g | -
usage_prot_Q6C6T7 | prot_pool -> prot_Q6C6T7 | cytoplasm | - | YALI0E06413g | -
usage_prot_Q6C6U3 | prot_pool -> prot_Q6C6U3 | cytoplasm | - | YALI0E06193g | -
usage_prot_Q6C6U9 | prot_pool -> prot_Q6C6U9 | cytoplasm | - | YALI0E06061g | -
usage_prot_Q6C6V5 | prot_pool -> prot_Q6C6V5 | cytoplasm | - | YALI0E05929g | -
usage_prot_Q6C6W3 | prot_pool -> prot_Q6C6W3 | cytoplasm | - | YALI0E05753g | -
usage_prot_Q6C6Z1 | prot_pool -> prot_Q6C6Z1 | cytoplasm | - | YALI0E05137g | -
usage_prot_Q6C6Z5 | prot_pool -> prot_Q6C6Z5 | cytoplasm | - | YALI0E05049g | -
usage_prot_Q6C6Z6 | prot_pool -> prot_Q6C6Z6 | cytoplasm | - | YALI0E05027g | -
usage_prot_Q6C6Z7 | prot_pool -> prot_Q6C6Z7 | cytoplasm | - | YALI0E05005g | -
usage_prot_Q6C700 | prot_pool -> prot_Q6C700 | cytoplasm | - | YALI0E04939g | -
usage_prot_Q6C704 | prot_pool -> prot_Q6C704 | cytoplasm | - | YALI0E04807g | -
usage_prot_Q6C706 | prot_pool -> prot_Q6C706 | cytoplasm | - | YALI0E04763g | -
usage_prot_Q6C731 | prot_pool -> prot_Q6C731 | cytoplasm | - | YALI0E04224g | -
usage_prot_Q6C737 | prot_pool -> prot_Q6C737 | cytoplasm | - | YALI0E04048g | -
usage_prot_Q6C741 | prot_pool -> prot_Q6C741 | cytoplasm | - | YALI0E03960g | -
usage_prot_Q6C773 | prot_pool -> prot_Q6C773 | cytoplasm | - | YALI0E03212g | -
usage_prot_Q6C776 | prot_pool -> prot_Q6C776 | cytoplasm | - | YALI0E03146g | -
usage_prot_Q6C780 | prot_pool -> prot_Q6C780 | cytoplasm | - | YALI0E03058g | -
usage_prot_Q6C791 | prot_pool -> prot_Q6C791 | cytoplasm | - | YALI0E02728g | -
usage_prot_Q6C793 | prot_pool -> prot_Q6C793 | cytoplasm | - | YALI0E02684g | -
usage_prot_Q6C7A4 | prot_pool -> prot_Q6C7A4 | cytoplasm | - | YALI0E02398g | -
usage_prot_Q6C7A8 | prot_pool -> prot_Q6C7A8 | cytoplasm | - | YALI0E02310g | -
usage_prot_Q6C7A9 | prot_pool -> prot_Q6C7A9 | cytoplasm | - | YALI0E02288g | -
usage_prot_Q6C7B1 | prot_pool -> prot_Q6C7B1 | cytoplasm | - | YALI0E02244g | -
usage_prot_Q6C7B5 | prot_pool -> prot_Q6C7B5 | cytoplasm | - | YALI0E02156g | -
usage_prot_Q6C7B8 | prot_pool -> prot_Q6C7B8 | cytoplasm | - | YALI0E02090g | -
usage_prot_Q6C7C7 | prot_pool -> prot_Q6C7C7 | cytoplasm | - | YALI0E01892g | -
usage_prot_Q6C7F4 | prot_pool -> prot_Q6C7F4 | cytoplasm | - | YALI0E01254g | -
usage_prot_Q6C7H3 | prot_pool -> prot_Q6C7H3 | cytoplasm | - | YALI0E00836g | -
usage_prot_Q6C7I2 | prot_pool -> prot_Q6C7I2 | cytoplasm | - | YALI0E00638g | -
usage_prot_Q6C7I7 | prot_pool -> prot_Q6C7I7 | cytoplasm | - | YALI0E00528g | -
usage_prot_Q6C7J1 | prot_pool -> prot_Q6C7J1 | cytoplasm | - | YALI0E00418g | -
usage_prot_Q6C7J6 | prot_pool -> prot_Q6C7J6 | cytoplasm | - | YALI0E00264g | -
usage_prot_Q6C7J7 | prot_pool -> prot_Q6C7J7 | cytoplasm | - | YALI0E00242g | -
usage_prot_Q6C7L2 | prot_pool -> prot_Q6C7L2 | cytoplasm | - | YALI0D27170g | -
usage_prot_Q6C7L4 | prot_pool -> prot_Q6C7L4 | cytoplasm | - | YALI0D27126g | -
usage_prot_Q6C7L9 | prot_pool -> prot_Q6C7L9 | cytoplasm | - | YALI0D27016g | -
usage_prot_Q6C7P9 | prot_pool -> prot_Q6C7P9 | cytoplasm | - | YALI0D26367g | -
usage_prot_Q6C7R0 | prot_pool -> prot_Q6C7R0 | cytoplasm | - | YALI0D26147g | -
usage_prot_Q6C7R6 | prot_pool -> prot_Q6C7R6 | cytoplasm | - | YALI0D25938g | -
usage_prot_Q6C7S1 | prot_pool -> prot_Q6C7S1 | cytoplasm | - | YALI0D25828g | -
usage_prot_Q6C7T0 | prot_pool -> prot_Q6C7T0 | cytoplasm | - | YALI0D25630g | -
usage_prot_Q6C7T3 | prot_pool -> prot_Q6C7T3 | cytoplasm | - | YALI0D25564g | -
usage_prot_Q6C7T7 | prot_pool -> prot_Q6C7T7 | cytoplasm | - | YALI0D25476g | -
usage_prot_Q6C7U6 | prot_pool -> prot_Q6C7U6 | cytoplasm | - | YALI0D25234g | -
usage_prot_Q6C7U9 | prot_pool -> prot_Q6C7U9 | cytoplasm | - | YALI0D25168g | -
usage_prot_Q6C7X0 | prot_pool -> prot_Q6C7X0 | cytoplasm | - | YALI0D24651g | -
usage_prot_Q6C7X2 | prot_pool -> prot_Q6C7X2 | cytoplasm | - | YALI0D24629g | -
usage_prot_Q6C7X3 | prot_pool -> prot_Q6C7X3 | cytoplasm | - | YALI0D24607g | -
usage_prot_Q6C7Y1 | prot_pool -> prot_Q6C7Y1 | cytoplasm | - | YALI0D24431g | -
usage_prot_Q6C7Y2 | prot_pool -> prot_Q6C7Y2 | cytoplasm | - | YALI0D24409g | -
usage_prot_Q6C806 | prot_pool -> prot_Q6C806 | cytoplasm | - | YALI0D23815g | -
usage_prot_Q6C812 | prot_pool -> prot_Q6C812 | cytoplasm | - | YALI0D23683g | -
usage_prot_Q6C814 | prot_pool -> prot_Q6C814 | cytoplasm | - | YALI0D23639g | -
usage_prot_Q6C823 | prot_pool -> prot_Q6C823 | cytoplasm | - | YALI0D23397g | -
usage_prot_Q6C826 | prot_pool -> prot_Q6C826 | cytoplasm | - | YALI0D23331g | -
usage_prot_Q6C844 | prot_pool -> prot_Q6C844 | cytoplasm | - | YALI0D22891g | -
usage_prot_Q6C846 | prot_pool -> prot_Q6C846 | cytoplasm | - | YALI0D22847g | -
usage_prot_Q6C859 | prot_pool -> prot_Q6C859 | cytoplasm | - | YALI0D22484g | -
usage_prot_Q6C868 | prot_pool -> prot_Q6C868 | cytoplasm | - | YALI0D22264g | -
usage_prot_Q6C877 | prot_pool -> prot_Q6C877 | cytoplasm | - | YALI0D22022g | -
usage_prot_Q6C878 | prot_pool -> prot_Q6C878 | cytoplasm | - | YALI0D22000g | -
usage_prot_Q6C893 | prot_pool -> prot_Q6C893 | cytoplasm | - | YALI0D21604g | -
usage_prot_Q6C897 | prot_pool -> prot_Q6C897 | cytoplasm | - | YALI0D21530g | -
usage_prot_Q6C8B6 | prot_pool -> prot_Q6C8B6 | cytoplasm | - | YALI0D21010g | -
usage_prot_Q6C8C2 | prot_pool -> prot_Q6C8C2 | cytoplasm | - | YALI0D20878g | -
usage_prot_Q6C8C4 | prot_pool -> prot_Q6C8C4 | cytoplasm | - | YALI0D20834g | -
usage_prot_Q6C8C6 | prot_pool -> prot_Q6C8C6 | cytoplasm | - | YALI0D20768g | -
usage_prot_Q6C8C7 | prot_pool -> prot_Q6C8C7 | cytoplasm | - | YALI0D20724g | -
usage_prot_Q6C8E6 | prot_pool -> prot_Q6C8E6 | cytoplasm | - | YALI0D20262g | -
usage_prot_Q6C8F2 | prot_pool -> prot_Q6C8F2 | cytoplasm | - | YALI0D20152g | -
usage_prot_Q6C8F4 | prot_pool -> prot_Q6C8F4 | cytoplasm | - | YALI0D20108g | -
usage_prot_Q6C8F6 | prot_pool -> prot_Q6C8F6 | cytoplasm | - | YALI0D20064g | -
usage_prot_Q6C8G9 | prot_pool -> prot_Q6C8G9 | cytoplasm | - | YALI0D19756g | -
usage_prot_Q6C8I1 | prot_pool -> prot_Q6C8I1 | cytoplasm | - | YALI0D19426g | -
usage_prot_Q6C8J1 | prot_pool -> prot_Q6C8J1 | cytoplasm | - | YALI0D19206g | -
usage_prot_Q6C8J2 | prot_pool -> prot_Q6C8J2 | cytoplasm | - | YALI0D19184g | -
usage_prot_Q6C8J4 | prot_pool -> prot_Q6C8J4 | cytoplasm | - | YALI0D19140g | -
usage_prot_Q6C8K4 | prot_pool -> prot_Q6C8K4 | cytoplasm | - | YALI0D18920g | -
usage_prot_Q6C8K6 | prot_pool -> prot_Q6C8K6 | cytoplasm | - | YALI0D18876g | -
usage_prot_Q6C8M0 | prot_pool -> prot_Q6C8M0 | cytoplasm | - | YALI0D18568g | -
usage_prot_Q6C8M5 | prot_pool -> prot_Q6C8M5 | cytoplasm | - | YALI0D18458g | -
usage_prot_Q6C8M8 | prot_pool -> prot_Q6C8M8 | cytoplasm | - | YALI0D18403g | -
UDP-glucose:ergosterol glucosyltransferase | UDP-D-glucose + ergosterol + 6.65315 prot_Q6C8M8 -> H+_p+1 + ergosterol 3-beta-D-glucoside + UDP | cytoplasm | - | YALI0D18403g | -
usage_prot_Q6C8M9 | prot_pool -> prot_Q6C8M9 | cytoplasm | - | YALI0D18381g | -
usage_prot_Q6C8N1 | prot_pool -> prot_Q6C8N1 | cytoplasm | - | YALI0D18337g | -
usage_prot_Q6C8N4 | prot_pool -> prot_Q6C8N4 | cytoplasm | - | YALI0D18271g | -
usage_prot_Q6C8P9 | prot_pool -> prot_Q6C8P9 | cytoplasm | - | YALI0D17974g | -
usage_prot_Q6C8Q1 | prot_pool -> prot_Q6C8Q1 | cytoplasm | - | YALI0D17930g | -
usage_prot_Q6C8Q3 | prot_pool -> prot_Q6C8Q3 | cytoplasm | - | YALI0D17864g | -
fatty-acid--CoA ligase (octadecadienoate), ER membrane | ATP [endoplasmic reticulum membrane] + linoleate [endoplasmic reticulum membrane] + CoA [endoplasmic reticulum membrane] + 0.824184 prot_Q6C8Q3 [cytoplasm] -> AMP [endoplasmic reticulum membrane] + linoleoyl-CoA [endoplasmic reticulum membrane] + diphosphate [endoplasmic reticulum membrane] | several | - | YALI0D17864g | -
fatty-acid--CoA ligase (octadecadienoate), lipid particle | ATP [lipid particle] + linoleate [lipid particle] + CoA [lipid particle] + 0.824184 prot_Q6C8Q3 [cytoplasm] -> AMP [lipid particle] + linoleoyl-CoA [lipid particle] + diphosphate [lipid particle] | several | - | YALI0D17864g | -
usage_prot_Q6C8Q4 | prot_pool -> prot_Q6C8Q4 | cytoplasm | - | YALI0D17842g | -
usage_prot_Q6C8R1 | prot_pool -> prot_Q6C8R1 | cytoplasm | - | YALI0D17688g | -
usage_prot_Q6C8R7 | prot_pool -> prot_Q6C8R7 | cytoplasm | - | YALI0D17556g | -
usage_prot_Q6C8R8 | prot_pool -> prot_Q6C8R8 | cytoplasm | - | YALI0D17534g | -
1-acyl-sn-gylcerol-3-phosphate acyltransferase | acyl-CoA [lipid particle] + 1-acyl-sn-glycerol 3-phosphate [lipid particle] + 0.00134603 prot_Q6C8R8 [cytoplasm] -> phosphatidate [lipid particle] + CoA [lipid particle] | several | - | YALI0D17534g | -
usage_prot_Q6C8S0 | prot_pool -> prot_Q6C8S0 | cytoplasm | - | YALI0D17490g | -
usage_prot_Q6C8S4 | prot_pool -> prot_Q6C8S4 | cytoplasm | - | YALI0D17402g | -
usage_prot_Q6C8T8 | prot_pool -> prot_Q6C8T8 | cytoplasm | - | YALI0D17072g | -
usage_prot_Q6C8T9 | prot_pool -> prot_Q6C8T9 | cytoplasm | - | YALI0D17050g | -
usage_prot_Q6C8V1 | prot_pool -> prot_Q6C8V1 | cytoplasm | - | YALI0D16797g | -
usage_prot_Q6C8V3 | prot_pool -> prot_Q6C8V3 | cytoplasm | - | YALI0D16753g | -
usage_prot_Q6C8V7 | prot_pool -> prot_Q6C8V7 | cytoplasm | - | YALI0D16643g | -
usage_prot_Q6C8W4 | prot_pool -> prot_Q6C8W4 | cytoplasm | - | YALI0D16379g | -
usage_prot_Q6C8W9 | prot_pool -> prot_Q6C8W9 | cytoplasm | - | YALI0D16269g | -
usage_prot_Q6C8X5 | prot_pool -> prot_Q6C8X5 | cytoplasm | - | YALI0D16137g | -
usage_prot_Q6C8Z4 | prot_pool -> prot_Q6C8Z4 | cytoplasm | - | YALI0D15598g | -
usage_prot_Q6C902 | prot_pool -> prot_Q6C902 | cytoplasm | - | YALI0D15422g | -
usage_prot_Q6C903 | prot_pool -> prot_Q6C903 | cytoplasm | - | YALI0D15400g | -
usage_prot_Q6C909 | prot_pool -> prot_Q6C909 | cytoplasm | - | YALI0D15268g | -
usage_prot_Q6C924 | prot_pool -> prot_Q6C924 | cytoplasm | - | YALI0D14894g | -
usage_prot_Q6C926 | prot_pool -> prot_Q6C926 | cytoplasm | - | YALI0D14850g | -
usage_prot_Q6C928 | prot_pool -> prot_Q6C928 | cytoplasm | - | YALI0D14762g | -
usage_prot_Q6C939 | prot_pool -> prot_Q6C939 | cytoplasm | - | YALI0D14476g | -
usage_prot_Q6C946 | prot_pool -> prot_Q6C946 | cytoplasm | - | YALI0D14322g | -
usage_prot_Q6C952 | prot_pool -> prot_Q6C952 | cytoplasm | - | YALI0D13970g | -
usage_prot_Q6C968 | prot_pool -> prot_Q6C968 | cytoplasm | - | YALI0D13596g | -
usage_prot_Q6C985 | prot_pool -> prot_Q6C985 | cytoplasm | - | YALI0D13112g | -
usage_prot_Q6C9B1 | prot_pool -> prot_Q6C9B1 | cytoplasm | - | YALI0D12584g | -
usage_prot_Q6C9C1 | prot_pool -> prot_Q6C9C1 | cytoplasm | - | YALI0D12386g | -
usage_prot_Q6C9D4 | prot_pool -> prot_Q6C9D4 | cytoplasm | - | YALI0D12100g | -
usage_prot_Q6C9E5 | prot_pool -> prot_Q6C9E5 | cytoplasm | - | YALI0D11836g | -
usage_prot_Q6C9E6 | prot_pool -> prot_Q6C9E6 | cytoplasm | - | YALI0D11814g | -
usage_prot_Q6C9F1 | prot_pool -> prot_Q6C9F1 | cytoplasm | - | YALI0D11704g | -
usage_prot_Q6C9G6 | prot_pool -> prot_Q6C9G6 | cytoplasm | - | YALI0D11374g | -
usage_prot_Q6C9H5 | prot_pool -> prot_Q6C9H5 | cytoplasm | - | YALI0D11176g | -
usage_prot_Q6C9H7 | prot_pool -> prot_Q6C9H7 | cytoplasm | - | YALI0D11110g | -
usage_prot_Q6C9K0 | prot_pool -> prot_Q6C9K0 | cytoplasm | - | YALI0D10593g | -
usage_prot_Q6C9L5 | prot_pool -> prot_Q6C9L5 | cytoplasm | - | YALI0D10131g | -
usage_prot_Q6C9M0 | prot_pool -> prot_Q6C9M0 | cytoplasm | - | YALI0D10043g | -
usage_prot_Q6C9M8 | prot_pool -> prot_Q6C9M8 | cytoplasm | - | YALI0D09867g | -
usage_prot_Q6C9P6 | prot_pool -> prot_Q6C9P6 | cytoplasm | - | YALI0D09361g | -
cis-aconitate(3-) to isocitrate | H2O + cis-aconitate + 0.0763747 prot_Q6C9P6 -> isocitrate | cytoplasm | - | YALI0D09361g | - Closed in the default model.
usage_prot_Q6C9P9 | prot_pool -> prot_Q6C9P9 | cytoplasm | - | YALI0D09295g | -
usage_prot_Q6C9Q0 | prot_pool -> prot_Q6C9Q0 | cytoplasm | - | YALI0D09273g | -
usage_prot_Q6C9Q2 | prot_pool -> prot_Q6C9Q2 | cytoplasm | - | YALI0D09229g | -
sedoheptulose bisphosphatase | sedoheptulose 1,7-bisphosphate + 0.0947051 prot_Q6C9Q2 -> phosphate + sedoheptulose 7-phosphate | cytoplasm | - | YALI0D09229g | -
usage_prot_Q6C9S7 | prot_pool -> prot_Q6C9S7 | cytoplasm | - | YALI0D08690g | -
usage_prot_Q6C9T5 | prot_pool -> prot_Q6C9T5 | cytoplasm | - | YALI0D08514g | -
usage_prot_Q6C9U1 | prot_pool -> prot_Q6C9U1 | cytoplasm | - | YALI0D08382g | -
usage_prot_Q6C9U9 | prot_pool -> prot_Q6C9U9 | cytoplasm | - | YALI0D08206g | -
usage_prot_Q6C9V5 | prot_pool -> prot_Q6C9V5 | cytoplasm | - | YALI0D07986g | -
usage_prot_Q6C9V7 | prot_pool -> prot_Q6C9V7 | cytoplasm | - | YALI0D07942g | -
usage_prot_Q6C9X2 | prot_pool -> prot_Q6C9X2 | cytoplasm | - | YALI0D07634g | -
usage_prot_Q6C9Y3 | prot_pool -> prot_Q6C9Y3 | cytoplasm | - | YALI0D07392g | -
usage_prot_Q6C9Y4 | prot_pool -> prot_Q6C9Y4 | cytoplasm | - | YALI0D07370g | -
usage_prot_Q6C9Z8 | prot_pool -> prot_Q6C9Z8 | cytoplasm | - | YALI0D07062g | -
usage_prot_Q6CA02 | prot_pool -> prot_Q6CA02 | cytoplasm | - | YALI0D06974g | -
usage_prot_Q6CA04 | prot_pool -> prot_Q6CA04 | cytoplasm | - | YALI0D06930g | -
usage_prot_Q6CA10 | prot_pool -> prot_Q6CA10 | cytoplasm | - | YALI0D06798g | -
usage_prot_Q6CA24 | prot_pool -> prot_Q6CA24 | cytoplasm | - | YALI0D06501g | -
usage_prot_Q6CA28 | prot_pool -> prot_Q6CA28 | cytoplasm | - | YALI0D06413g | -
usage_prot_Q6CA32 | prot_pool -> prot_Q6CA32 | cytoplasm | - | YALI0D06325g | -
usage_prot_Q6CA33 | prot_pool -> prot_Q6CA33 | cytoplasm | - | YALI0D06303g | -
usage_prot_Q6CA34 | prot_pool -> prot_Q6CA34 | cytoplasm | - | YALI0D06281g | -
usage_prot_Q6CA45 | prot_pool -> prot_Q6CA45 | cytoplasm | - | YALI0D05995g | -
usage_prot_Q6CA52 | prot_pool -> prot_Q6CA52 | cytoplasm | - | YALI0D05819g | -
usage_prot_Q6CA53 | prot_pool -> prot_Q6CA53 | cytoplasm | - | YALI0D05797g | -
usage_prot_Q6CA61 | prot_pool -> prot_Q6CA61 | cytoplasm | - | YALI0D05621g | -
usage_prot_Q6CA97 | prot_pool -> prot_Q6CA97 | cytoplasm | - | YALI0D04741g | -
usage_prot_Q6CAB0 | prot_pool -> prot_Q6CAB0 | cytoplasm | - | YALI0D04378g | -
usage_prot_Q6CAB6 | prot_pool -> prot_Q6CAB6 | cytoplasm | - | YALI0D04246g | -
usage_prot_Q6CAB8 | prot_pool -> prot_Q6CAB8 | cytoplasm | - | YALI0D04202g | -
usage_prot_Q6CAC3 | prot_pool -> prot_Q6CAC3 | cytoplasm | - | YALI0D04092g | -
usage_prot_Q6CAE1 | prot_pool -> prot_Q6CAE1 | cytoplasm | - | YALI0D03619g | -
usage_prot_Q6CAE7 | prot_pool -> prot_Q6CAE7 | cytoplasm | - | YALI0D03480g | -
usage_prot_Q6CAF2 | prot_pool -> prot_Q6CAF2 | cytoplasm | - | YALI0D03333g | -
ribonucleotide reductase | ADP [nucleus] + TRX1 [nucleus] + 0.508436 prot_Q6CAF2 [cytoplasm] -> H2O [nucleus] + dADP [nucleus] + TRX1-disulphide [nucleus] | several | - | YALI0D03333g | -
ribonucleotide reductase | TRX1 [nucleus] + CDP [nucleus] + 0.416845 prot_Q6CAF2 [cytoplasm] -> H2O [nucleus] + TRX1-disulphide [nucleus] + dCDP [nucleus] | several | - | YALI0D03333g | -
ribonucleotide reductase | TRX1 [nucleus] + GDP [nucleus] + 0.59126 prot_Q6CAF2 [cytoplasm] -> H2O [nucleus] + TRX1-disulphide [nucleus] + dGDP [nucleus] | several | - | YALI0D03333g | -
usage_prot_Q6CAF6 | prot_pool -> prot_Q6CAF6 | cytoplasm | - | YALI0D03179g | -
usage_prot_Q6CAF8 | prot_pool -> prot_Q6CAF8 | cytoplasm | - | YALI0D03135g | -
usage_prot_Q6CAG1 | prot_pool -> prot_Q6CAG1 | cytoplasm | - | YALI0D03069g | -
usage_prot_Q6CAH9 | prot_pool -> prot_Q6CAH9 | cytoplasm | - | YALI0D02629g | -
usage_prot_Q6CAI4 | prot_pool -> prot_Q6CAI4 | cytoplasm | - | YALI0D02497g | -
usage_prot_Q6CAJ1 | prot_pool -> prot_Q6CAJ1 | cytoplasm | - | YALI0D02321g | -
usage_prot_Q6CAJ7 | prot_pool -> prot_Q6CAJ7 | cytoplasm | - | YALI0D02167g | -
usage_prot_Q6CAJ8 | prot_pool -> prot_Q6CAJ8 | cytoplasm | - | YALI0D02145g | -
usage_prot_Q6CAL4 | prot_pool -> prot_Q6CAL4 | cytoplasm | - | YALI0D01738g | -
usage_prot_Q6CAL6 | prot_pool -> prot_Q6CAL6 | cytoplasm | - | YALI0D01694g | -
usage_prot_Q6CAN2 | prot_pool -> prot_Q6CAN2 | cytoplasm | - | YALI0D01309g | -
usage_prot_Q6CAN4 | prot_pool -> prot_Q6CAN4 | cytoplasm | - | YALI0D01265g | -
usage_prot_Q6CAP1 | prot_pool -> prot_Q6CAP1 | cytoplasm | - | YALI0D01111g | -
usage_prot_Q6CAP2 | prot_pool -> prot_Q6CAP2 | cytoplasm | - | YALI0D01089g | -
usage_prot_Q6CAR4 | prot_pool -> prot_Q6CAR4 | cytoplasm | - | YALI0D00605g | -
usage_prot_Q6CAR5 | prot_pool -> prot_Q6CAR5 | cytoplasm | - | YALI0D00583g | -
usage_prot_Q6CAR8 | prot_pool -> prot_Q6CAR8 | cytoplasm | - | YALI0D00495g | -
usage_prot_Q6CAS4 | prot_pool -> prot_Q6CAS4 | cytoplasm | - | YALI0D00363g | -
usage_prot_Q6CAT5 | prot_pool -> prot_Q6CAT5 | cytoplasm | - | YALI0D00132g | -
usage_prot_Q6CAU0 | prot_pool -> prot_Q6CAU0 | cytoplasm | - | YALI0C24354g | -
usage_prot_Q6CAV2 | prot_pool -> prot_Q6CAV2 | cytoplasm | - | YALI0C24101g | -
usage_prot_Q6CAV8 | prot_pool -> prot_Q6CAV8 | cytoplasm | - | YALI0C23969g | -
usage_prot_Q6CAW6 | prot_pool -> prot_Q6CAW6 | cytoplasm | - | YALI0C23793g | -
usage_prot_Q6CAY2 | prot_pool -> prot_Q6CAY2 | cytoplasm | - | YALI0C23408g | -
usage_prot_Q6CAY4 | prot_pool -> prot_Q6CAY4 | cytoplasm | - | YALI0C23364g | -
usage_prot_Q6CAY5 | prot_pool -> prot_Q6CAY5 | cytoplasm | - | YALI0C23342g | -
usage_prot_Q6CAY7 | prot_pool -> prot_Q6CAY7 | cytoplasm | - | YALI0C23298g | -
usage_prot_Q6CAZ2 | prot_pool -> prot_Q6CAZ2 | cytoplasm | - | YALI0C23210g | -
usage_prot_Q6CB38 | prot_pool -> prot_Q6CB38 | cytoplasm | - | YALI0C22165g | -
usage_prot_Q6CB42 | prot_pool -> prot_Q6CB42 | cytoplasm | - | YALI0C22088g | -
usage_prot_Q6CB72 | prot_pool -> prot_Q6CB72 | cytoplasm | - | YALI0C21406g | -
usage_prot_Q6CB89 | prot_pool -> prot_Q6CB89 | cytoplasm | - | YALI0C21065g | -
usage_prot_Q6CBA5 | prot_pool -> prot_Q6CBA5 | cytoplasm | - | YALI0C20669g | -
usage_prot_Q6CBB0 | prot_pool -> prot_Q6CBB0 | cytoplasm | - | YALI0C20427g | -
usage_prot_Q6CBB1 | prot_pool -> prot_Q6CBB1 | cytoplasm | - | YALI0C20405g | -
usage_prot_Q6CBB8 | prot_pool -> prot_Q6CBB8 | cytoplasm | - | YALI0C20265g | -
usage_prot_Q6CBD2 | prot_pool -> prot_Q6CBD2 | cytoplasm | - | YALI0C19866g | -
usage_prot_Q6CBD9 | prot_pool -> prot_Q6CBD9 | cytoplasm | - | YALI0C19712g | -
usage_prot_Q6CBE4 | prot_pool -> prot_Q6CBE4 | cytoplasm | - | YALI0C19624g | -
usage_prot_Q6CBG0 | prot_pool -> prot_Q6CBG0 | cytoplasm | - | YALI0C19195g | -
usage_prot_Q6CBG4 | prot_pool -> prot_Q6CBG4 | cytoplasm | - | YALI0C19085g | -
usage_prot_Q6CBH1 | prot_pool -> prot_Q6CBH1 | cytoplasm | - | YALI0C18799g | -
usage_prot_Q6CBH3 | prot_pool -> prot_Q6CBH3 | cytoplasm | - | YALI0C18755g | -
usage_prot_Q6CBI1 | prot_pool -> prot_Q6CBI1 | cytoplasm | - | YALI0C18535g | -
usage_prot_Q6CBI6 | prot_pool -> prot_Q6CBI6 | cytoplasm | - | YALI0C18425g | -
usage_prot_Q6CBJ6 | prot_pool -> prot_Q6CBJ6 | cytoplasm | - | YALI0C18205g | -
usage_prot_Q6CBK6 | prot_pool -> prot_Q6CBK6 | cytoplasm | - | YALI0C17941g | -
nucleoside diphosphatase | H2O [Golgi] + UDP [Golgi] + 3.57595 prot_Q6CBK6 [cytoplasm] -> H+_p+1 [Golgi] + phosphate [Golgi] + UMP [Golgi] | several | - | YALI0C17941g | -
nucleoside-diphosphatase (GDP), Golgi | GDP [Golgi] + H2O [Golgi] + 0.00434501 prot_Q6CBK6 [cytoplasm] -> H+_p+1 [Golgi] + phosphate [Golgi] + GMP [Golgi] | several | - | YALI0C17941g | -